Alanine, aspartate and glutamate metabolism - Cupriavidus sp. ISTL7
KEGG pathway cupr00250
Organism: Cupriavidus sp. ISTL7 (Prokaryotes > Bacteria > Betaproteobacteria > Cupriavidus)
Genes are placed on KEGG's reference pathway by orthology. The organism may not use every step.
Only part of this genome's gene assignments is listed here.
Class: Metabolism > Amino acid metabolism

[Reactions]
4-Aminobutanoate <=> Succinate semialdehyde. 4-Aminobutanoate + 2-Oxoglutarate <=> Succinate semialdehyde + L-Glutamate (R01648, EC 2.6.1.19). Catalysed by 4-aminobutyrate aminotransferase: gabT (IC580_16675).
L-Glutamate <=> Ammonia + 2-Oxoglutarate. L-Glutamate + NADP+ + H2O <=> 2-Oxoglutarate + Ammonia + NADPH + H+ (R00248, EC 1.4.1.13, 1.4.1.4). Catalysed by glutamate dehydrogenase (NADP+): gdhA (IC580_21500); glutamate synthase (NADPH) small chain: IC580_13320.
L-Glutamine + 2-Oxoglutarate => L-Glutamate. 2 L-Glutamate + NADP+ <=> L-Glutamine + 2-Oxoglutarate + NADPH + H+ (R00114, EC 1.4.1.13). Catalysed by glutamate synthase (NADPH) small chain: IC580_13320.
L-Glutamine => Ammonia + L-Glutamate. L-Glutamine + H2O <=> L-Glutamate + Ammonia (R00256, EC 6.3.5.5). Catalysed by carbamoyl-phosphate synthase large subunit: carB (IC580_09225); carbamoyl-phosphate synthase small subunit: carA (IC580_09235).
L-Glutamine => Carbamoyl phosphate. 2 ATP + L-Glutamine + HCO3- + H2O <=> 2 ADP + Orthophosphate + L-Glutamate + Carbamoyl phosphate (R00575, EC 6.3.5.5). Catalysed by carbamoyl-phosphate synthase large subunit: carB; carbamoyl-phosphate synthase small subunit: carA.
(S)-1-Pyrroline-5-carboxylate <=> L-Glutamate. (S)-1-Pyrroline-5-carboxylate + NAD+ + 2 H2O <=> L-Glutamate + NADH + H+ (R00707, EC 1.2.1.88). Catalysed by RHH-type transcriptional regulator, proline utilization regulon repressor / proline dehydrogenase / delta 1-pyrroline-5-carboxylate dehydrogenase: putA (IC580_14345).
(S)-1-Pyrroline-5-carboxylate <=> L-Glutamate. (S)-1-Pyrroline-5-carboxylate + NADP+ + 2 H2O <=> L-Glutamate + NADPH + H+ (R00708, EC 1.2.1.88). Catalysed by RHH-type transcriptional regulator, proline utilization regulon repressor / proline dehydrogenase / delta 1-pyrroline-5-carboxylate dehydrogenase: putA.
L-Aspartate => Oxaloacetate. L-Aspartate + H2O + Oxygen <=> Oxaloacetate + Ammonia + Hydrogen peroxide (R00357, EC 1.4.3.16). Catalysed by L-aspartate oxidase: nadB (IC580_11670).
L-Asparagine => L-Aspartate. L-Asparagine + H2O <=> L-Aspartate + Ammonia (R00485, EC 3.5.1.1). Catalysed by L-asparaginase / beta-aspartyl-peptidase: IC580_18735.
L-Aspartate => N6-(1,2-Dicarboxyethyl)-AMP. GTP + IMP + L-Aspartate <=> GDP + Orthophosphate + N6-(1,2-Dicarboxyethyl)-AMP (R01135, EC 6.3.4.4). Catalysed by adenylosuccinate synthase: IC580_08825.
N6-(1,2-Dicarboxyethyl)-AMP => Fumarate. N6-(1,2-Dicarboxyethyl)-AMP <=> Fumarate + AMP (R01083, EC 4.3.2.2). Catalysed by adenylosuccinate lyase: purB (IC580_12090).
